Galactose metabolism in Listeria monocytogenes J0161, FSL R2-499
Subsystem of AGORA 1.03 Listeria monocytogenes J0161, FSL R2-499, a genome-scale metabolic model of Listeria monocytogenes J0161, FSL R2-499. It holds 7 reactions and 6 genes.

- Galactitol 1-phosphate + NAD+ <=> H+ + NADH + D-Tagatose 6-phosphate in the cytosol. Galactitol-1-phosphate dehydrogenase (EC 1.1.1.251, 1.1.1.), encoded by 393130.11.peg.2793 or 393130.11.peg.2794 or 393130.11.peg.542.
- H2O + Lactose => D-Galactose + D-glucose in the cytosol. b-galactosidase (EC 3.2.1.108, 3.2.1.23), no gene assigned.
- ATP + D-Galactose => ADP + (2R,3R,4S,5R,6R)-3,4,5-trihydroxy-6-(hydroxymethyl)oxan-2-yl phosphate + H+ in the cytosol. Galactokinase, no gene assigned.
- (2R,3R,4S,5R,6R)-3,4,5-trihydroxy-6-(hydroxymethyl)oxan-2-yl phosphate + UDPglucose <=> D-Glucose 1-phosphate + UDP-D-galactose(2-) in the cytosol. UDPglucose-Hexose-1-Phosphate Uridylyltransferase (EC 2.7.7.12), no gene assigned.
- D-Glucose 1-phosphate + H+ + UTP <=> Diphosphate + UDPglucose in the cytosol. UTP-Glucose-1-Phosphate Uridylyltransferase, encoded by 393130.11.peg.1134.
- UDPglucose <=> UDP-D-galactose(2-) in the cytosol. UDPglucose 4-Epimerase (EC 5.1.3.2), encoded by 393130.11.peg.2540.
- D-Tagatose 1,6-biphosphate <=> Dihydroxyacetone phosphate + Glyceraldehyde 3-phosphate in the cytosol. Tagatose-bisphosphate aldolase (EC 4.1.2.40), encoded by 393130.11.peg.2187.